One subsystem of SRR22360834_bin.7 (ParkinsonLab/Chicken_microbiome), a genome-scale metabolic model of an organism or community that the file does not name: 12 reactions and 1 gene.

1. L-cysteinylglycine dipeptidase, EC 3.4.13.18
   H2O + Cys-Gly -> Glycine + L-Cysteine  (cytosol)
   Genes: k141_27479_1961_582
   KEGG R00899; MetaNetX MNXR95828

2. Nalpha-(beta-alanyl)-L-histidine hydrolase, EC 3.4.13.18
   H2O + Carnosine <-> beta-Alanine + L-Histidine  (cytosol)
   Genes: k141_27479_1961_582
   KEGG R01166; MetaNetX MNXR106849

3. alpha-Aminobutyryl histidine hydrolase, EC 3.4.13.18
   H2O + Homocarnosine <-> L-Histidine + GABA  (cytosol)
   Genes: k141_27479_1961_582
   KEGG R01992; MetaNetX MNXR95133

4. L-alanyl-gamma-L-glutamate peptidase, EC 3.4.13.18
   H2O + L-alanine-L-glutamate <-> L-Glutamate + L-Alanine  (cytosol)
   Genes: k141_27479_1961_582
   MetaNetX MNXR101011

5. aminopeptidase, EC 3.4.13.18
   H2O + ala-L-asp-L -> L-Aspartate + L-Alanine  (cytosol)
   Genes: k141_27479_1961_582
   MetaNetX MNXR123344

6. aminopeptidase, EC 3.4.13.18
   H2O + Gly-Met -> Glycine + L-Methionine  (cytosol)
   Genes: k141_27479_1961_582
   MetaNetX MNXR123343

7. aminopeptidase, EC 3.4.13.18
   H2O + gly-asp-L -> L-Aspartate + Glycine  (cytosol)
   Genes: k141_27479_1961_582
   MetaNetX MNXR123354

8. aminopeptidase, EC 3.4.13.18
   H2O + Ala-Gln -> L-Glutamine + L-Alanine  (cytosol)
   Genes: k141_27479_1961_582
   MetaNetX MNXR123345

9. aminopeptidase, EC 3.4.13.18
   H2O + L-alanylglycine -> Glycine + L-Alanine  (cytosol)
   Genes: k141_27479_1961_582
   MetaNetX MNXR123346

10. aminopeptidase, EC 3.4.13.18
   H2O + Ala-His -> L-Histidine + L-Alanine  (cytosol)
   Genes: k141_27479_1961_582
   MetaNetX MNXR123347

11. aminopeptidase, EC 3.4.13.18
   H2O + Ala-Leu -> L-Alanine + L-Leucine  (cytosol)
   Genes: k141_27479_1961_582
   MetaNetX MNXR123348

12. aminopeptidase, EC 3.4.13.18
   H2O + Gly-Gln -> L-Glutamine + Glycine  (cytosol)
   Genes: k141_27479_1961_582
   MetaNetX MNXR123351

Subsystem: muropeptide degradation